One subsystem of ecKmarx (ecModels, model), a genome-scale metabolic model of an organism that the file does not name: 31 reactions and 10 genes.

1. 5-Formyltetrahydrofolate cyclo-ligase (ADP-forming), EC 6.3.3.2
   5-formyltetrahydrofolic acid + ATP => 5,10-methenyl-THF + ADP + phosphate  (cytoplasm)
   Genes: FAU1

2. 5,10-Methenyltetrahydrofolate 5-hydrolase (decyclizing), EC 3.5.4.9
   5,10-methenyl-THF + H2O => 10-formyl-THF + H+  (cytoplasm)
   Genes: ADE3 or MIS1

3. 10-Formyltetrahydrofolate:L-methionyl-tRNA N-formyltransferase, EC 2.1.2.9
   10-formyl-THF + Met-tRNA(Met) => fMet-tRNA(fMet) + H+ + THF  (cytoplasm)
   Genes: KLMA_20043

4. Formate:tetrahydrofolate ligase (ADP-forming), EC 6.3.4.3
   ATP + formate + THF => 10-formyl-THF + ADP + 2 H+ + phosphate  (cytoplasm)
   Genes: ADE3 or MIS1

5. 5,10-Methenyltetrahydrofolate 5-hydrolase (decyclizing) (reversible), EC 3.5.4.9
   10-formyl-THF + H+ => 5,10-methenyl-THF + H2O  (cytoplasm)
   Genes: ADE3 or MIS1

6. 5-phospho-ribosyl-glycineamide[c]+5,10-methenyl-THF[c]+H2O[c] => 5-phosphoribosyl-N-formylglycineamide[c]+H+[c]+THF[c], EC 2.1.2.2
   5-phospho-ribosyl-glycineamide + 5,10-methenyl-THF + H2O => 5-phosphoribosyl-N-formylglycineamide + THF  (cytoplasm)
   Genes: ADE8

7. 5,10-methylenetetrahydrofolate:NAD+ oxidoreductase (reversible), EC 1.5.1.15
   5,10-methenyl-THF + NADH => 5,10-methylenetetrahydrofolate + NAD  (cytoplasm)
   Genes: folD

8. 5,10-methylenetetrahydrofolate:NAD+ oxidoreductase, EC 1.5.1.15
   5,10-methylenetetrahydrofolate + NAD => 5,10-methenyl-THF + NADH  (cytoplasm)
   Genes: folD

9. 5,10-methylenetetrahydrofolate:NADP+ oxidoreductase (reversible), EC 1.5.1.5
   5,10-methenyl-THF + NADPH => 5,10-methylenetetrahydrofolate + NADP(+)  (cytoplasm)
   Genes: ADE3 or MIS1

10. 5,10-methylenetetrahydrofolate:NADP+ oxidoreductase, EC 1.5.1.5
   5,10-methylenetetrahydrofolate + NADP(+) => 5,10-methenyl-THF + NADPH  (cytoplasm)
   Genes: ADE3 or MIS1

11. 5-methyltetrahydrofolate:NAD+ oxidoreductase (reversible) (arm)
   5,10-methylenetetrahydrofolate + H+ + NADH => pmet_r_1020_REV  (cytoplasm)
   Genes: MET12 or MET13

12. 5-methyltetrahydrofolate:NAD+ oxidoreductase (reversible) (No1)
   1.7361e-06 prot_W0THR2 + pmet_r_1020_REV => 5-methyltetrahydrofolate + NAD  (cytoplasm)
   Genes: MET12

13. 5-methyltetrahydrofolate:NAD+ oxidoreductase (arm)
   5-methyltetrahydrofolate + NAD => pmet_r_1020  (cytoplasm)
   Genes: MET12 or MET13

14. 5-methyltetrahydrofolate:NAD+ oxidoreductase (No1)
   pmet_r_1020 + 1.7361e-06 prot_W0THR2 => 5,10-methylenetetrahydrofolate + H+ + NADH  (cytoplasm)
   Genes: MET12

15. 5-methyltetrahydrofolate:NAD+ oxidoreductase (No2)
   pmet_r_1020 + 1.7361e-06 prot_W0T9G2 => 5,10-methylenetetrahydrofolate + H+ + NADH  (cytoplasm)
   Genes: MET13

16. 5-methyltetrahydrofolate:NAD+ oxidoreductase (reversible) (No2)
   1.7361e-06 prot_W0T9G2 + pmet_r_1020_REV => 5-methyltetrahydrofolate + NAD  (cytoplasm)
   Genes: MET13

17. dihydrofolate:NADP+ oxidoreductase, EC 1.5.1.3
   dihydrofolic acid + NADP(+) => folate + H+ + NADPH  (cytoplasm)
   Genes: DFR1

18. 5,6,7,8-tetrahydrofolate:NAD+ oxidoreductase, EC 1.5.1.3
   folate + 4 H+ + 2 NADH => 2 NAD + THF  (cytoplasm)
   Genes: DFR1

19. 5,6,7,8-tetrahydrofolate:NADP+ oxidoreductase, EC 1.5.1.3
   folate + 4 H+ + 2 NADPH => 2 NADP(+) + THF  (cytoplasm)
   Genes: DFR1

20. dihydrofolate:NAD+ oxidoreductase (reversible), EC 1.5.1.3
   folate + H+ + NADH => dihydrofolic acid + NAD  (cytoplasm)
   Genes: DFR1

21. 5,6,7,8-tetrahydrofolate:NAD+ oxidoreductase, EC 1.5.1.3
   dihydrofolic acid + 3 H+ + NADH => NAD + THF  (cytoplasm)
   Genes: DFR1

22. 5,6,7,8-tetrahydrofolate:NADP+ oxidoreductase, EC 1.5.1.3
   dihydrofolic acid + 3 H+ + NADPH => NADP(+) + THF  (cytoplasm)
   Genes: DFR1

23. dihydrofolate:NAD+ oxidoreductase, EC 1.5.1.3
   dihydrofolic acid + NAD => folate + H+ + NADH  (cytoplasm)
   Genes: DFR1

24. dihydrofolate:NADP+ oxidoreductase (reversible), EC 1.5.1.3
   folate + H+ + NADPH => dihydrofolic acid + NADP(+)  (cytoplasm)
   Genes: DFR1

25. S-Aminomethyldihydrolipoylprotein:(6S)-tetrahydrofolate aminomethyltransferase (ammonia-forming) (No1)
   5-formyltetrahydrofolic acid + H+ + 1.3291e-05 prot_W0TBW1 => 5,10-methenyl-THF + H2O  (cytoplasm)
   Genes: GCV1

26. 10-Formyltetrahydrofolate:L-methionyl-tRNA N-formyltransferase, EC 2.1.2.9
   10-formyl-THF + Met-tRNA(Met) => fMet-tRNA(fMet) + H+ + THF  (mitochondrion)
   Genes: KLMA_20043

27. Formate:tetrahydrofolate ligase (ADP-forming), EC 6.3.4.3
   ATP + formate + THF => 10-formyl-THF + ADP + 2 H+ + phosphate  (mitochondrion)
   Genes: ADE3 or MIS1

28. 5,10-Methenyltetrahydrofolate 5-hydrolase (decyclizing) (reversible), EC 3.5.4.9
   10-formyl-THF + H+ => 5,10-methenyl-THF + H2O  (mitochondrion)
   Genes: ADE3 or MIS1

29. 5,10-Methenyltetrahydrofolate 5-hydrolase (decyclizing), EC 3.5.4.9
   5,10-methenyl-THF + H2O => 10-formyl-THF + H+  (mitochondrion)
   Genes: ADE3 or MIS1

30. 5,10-methylenetetrahydrofolate:NADP+ oxidoreductase (reversible), EC 1.5.1.5
   5,10-methenyl-THF + NADPH => 5,10-methylenetetrahydrofolate + NADP(+)  (mitochondrion)
   Genes: ADE3 or MIS1

31. 5,10-methylenetetrahydrofolate:NADP+ oxidoreductase, EC 1.5.1.5
   5,10-methylenetetrahydrofolate + NADP(+) => 5,10-methenyl-THF + NADPH  (mitochondrion)
   Genes: ADE3 or MIS1

Genes: KLMA_20043, DFR1, ADE3, MIS1, folD, FAU1, ADE8, GCV1, MET12, MET13

Subsystem: One carbon pool by folate